One subsystem of Lactobacillus acidophilus strain L-55 (Tjmoutinho/Lactobacillus), a genome-scale metabolic model of Lactobacillus acidophilus: 4 reactions and 4 genes.
The model file names no subsystems; reactions are grouped by the subsystem or pathway that their identifiers have in BiGG, VMH, KEGG or MetaCyc, so a group may be only a fragment of its pathway.

- NADP + Glycolate ⇌ NADPH + Glyoxalate + H+ in the cytosol. Glycolate:NADP+ oxidoreductase (EC 1.1.1.26, 1.1.1.79), encoded by 1579__SBML_DOT8SBML_DOT__peg_._462 and 1579__SBML_DOT8SBML_DOT__peg_._462.
- NAD + Glycolate ⇌ NADH + Glyoxalate + H+ in the cytosol. Glycolate:NAD+ oxidoreductase (EC 1.1.1.26, 1.1.1.29, 1.1.99.14), encoded by (1579__SBML_DOT8SBML_DOT__peg_._462 and 1579__SBML_DOT8SBML_DOT__peg_._462) or 1579__SBML_DOT8SBML_DOT__peg_._462.
- NAD + Glycine + Tetrahydrofolate ⇌ NADH + CO2 + NH3 + 5-10-Methylenetetrahydrofolate in the cytosol. glycine synthase (EC 1.4.4.2, 1.8.1.4, 2.1.2.10), encoded by 1579__SBML_DOT8SBML_DOT__peg_._1007.
- H+ + Hydroxypyruvate ⇌ CO2 + Glycolaldehyde in the cytosol. hydroxypyruvate carboxy-lyase (glycolaldehyde-forming) (EC 4.1.1.40), encoded by 1579__SBML_DOT8SBML_DOT__peg_._12 or 1579__SBML_DOT8SBML_DOT__peg_._1816.

Subsystem: Glyoxylate and dicarboxylate metabolism